# Vitamin B6 metabolism - Sphingopyxis sp. QXT-31
KEGG pathway sphq00750
Organism: Sphingopyxis sp. QXT-31 (Prokaryotes > Bacteria > Alphaproteobacteria > Sphingopyxis)
Projected from a reference pathway through KEGG orthologs, so not all of it need apply to this organism.
Class: Metabolism > Metabolism of cofactors and vitamins

## Pyridoxal phosphate biosynthesis, erythrose-4P => pyridoxal-P (module M00124, partly present)
1) D-Erythrose 4-phosphate <=> 4-Phospho-D-erythronate. Reaction R01825. No gene is listed for this step.
2) 4-Phospho-D-erythronate <=> 2-Oxo-3-hydroxy-4-phosphobutanoate. Reaction R04210. No gene is listed for this step.
3) 2-Oxo-3-hydroxy-4-phosphobutanoate <=> O-Phospho-4-hydroxy-L-threonine. O-Phospho-4-hydroxy-L-threonine + 2-Oxoglutarate <=> 2-Oxo-3-hydroxy-4-phosphobutanoate + L-Glutamate (R05085, EC 2.6.1.52). Catalysed by phosphoserine aminotransferase: BWQ93_19875.
4) O-Phospho-4-hydroxy-L-threonine => 2-Amino-3-oxo-4-phosphonooxybutyrate. O-Phospho-4-hydroxy-L-threonine + NAD+ <=> 2-Amino-3-oxo-4-phosphonooxybutyrate + NADH + H+ (R05681, EC 1.1.1.262). Catalysed by 4-hydroxythreonine-4-phosphate dehydrogenase: BWQ93_00950.
5) 2-Amino-3-oxo-4-phosphonooxybutyrate => 3-Amino-2-oxopropyl phosphate. 2-Amino-3-oxo-4-phosphonooxybutyrate <=> 3-Amino-2-oxopropyl phosphate + CO2 (R07406, EC 1.1.1.262). Catalysed by 4-hydroxythreonine-4-phosphate dehydrogenase: BWQ93_00950.
6) 3-Amino-2-oxopropyl phosphate => Pyridoxine phosphate. 3-Amino-2-oxopropyl phosphate + 1-Deoxy-D-xylulose 5-phosphate <=> Pyridoxine phosphate + Orthophosphate + 2 H2O (R05838, EC 2.6.99.2). Catalysed by pyridoxine 5-phosphate synthase: BWQ93_08620.
7) Pyridoxine phosphate => Pyridoxal phosphate. Pyridoxine phosphate + Oxygen <=> Hydrogen peroxide + Pyridoxal phosphate (R00278, EC 1.4.3.5). Catalysed by pyridoxamine 5'-phosphate oxidase: BWQ93_20085.

## Further reactions
- O-Phospho-4-hydroxy-L-threonine => 4-Hydroxy-L-threonine. O-Phospho-4-hydroxy-L-threonine + H2O <=> 4-Hydroxy-L-threonine + Orthophosphate (R05086, EC 4.2.3.1). Catalysed by threonine synthase: BWQ93_01360, BWQ93_08575.
- Pyridoxine <=> Pyridoxal. Pyridoxine + Oxygen <=> Pyridoxal + Hydrogen peroxide (R01711, EC 1.4.3.5). Catalysed by pyridoxamine 5'-phosphate oxidase: BWQ93_20085.
- Pyridoxamine phosphate => Pyridoxal phosphate. Pyridoxamine phosphate + H2O + Oxygen <=> Pyridoxal phosphate + Ammonia + Hydrogen peroxide (R00277, EC 1.4.3.5). Catalysed by pyridoxamine 5'-phosphate oxidase: BWQ93_20085.
- Pyridoxamine <=> Pyridoxal. Pyridoxamine + H2O + Oxygen <=> Pyridoxal + Ammonia + Hydrogen peroxide (R01710, EC 1.4.3.5). Catalysed by pyridoxamine 5'-phosphate oxidase: BWQ93_20085.
